SRR9222313.asm1 (Gibbons-Lab/2021_microbiome_course_data): Central Metabolism
Organism: an organism or community that the file does not name
3 reactions and 2 genes.
The model file names no subsystems; reactions are grouped by the subsystem or pathway that their identifiers have in BiGG, VMH, KEGG or MetaCyc, so a group may be only a fragment of its pathway.

1. 1,3-propanediol dehydrogenase (13PPDH), EC 1.1.1.202
   3-Hydroxypropanal + H+ + NADH ⇌ 1,3-Propanediol + NAD+  (cytosol)
   Genes: k141_41_81
   Rhea 23188, 23189; KEGG R03119; MetaNetX MNXR94691

2. Isobutyryl-CoA mutase (IBTMr), EC 5.4.99.13
   Butanoyl-CoA ⇌ Isobutyryl-CoA  (cytosol)
   Rhea 13141, 13142; KEGG R01181; MetaNetX MNXR100777

3. Pyruvate,phosphate dikinase. (PPDK), EC 2.7.9.1
   ATP + Phosphate + Pyruvate → AMP + H+ + Phosphoenolpyruvate + Diphosphate  (cytosol)
   Genes: k141_30_74
   Rhea 10756, 10757; KEGG R00206; MetaNetX MNXR103107